One subsystem of iECO103_1326 (pascalaldo/bigg_models_data), a genome-scale metabolic model of an organism or community that the file does not name: 22 reactions and 31 genes.
The model file names no subsystems; reactions are grouped by the subsystem or pathway that their identifiers have in BiGG, VMH, KEGG or MetaCyc, so a group may be only a fragment of its pathway.

1. enolase, EC 4.2.1.11
   D-Glycerate 2-phosphate <-> H2O + Phosphoenolpyruvate  (cytosol)
   Genes: ECO103_3322

2. pyruvate kinase, EC 2.7.1.40
   ADP + H+ + Phosphoenolpyruvate -> ATP + Pyruvate  (cytosol)
   Genes: ECO103_2044 or ECO103_1819

3. pyruvate dehydrogenase, EC 1.2.1, 1.2.1.51, 1.2.4.1
   CoA + NAD+ + Pyruvate -> Acetyl-CoA + CO2 + NADH  (cytosol)
   Genes: ECO103_0114 and ECO103_0115 and ECO103_0116

4. phosphoenolpyruvate synthase, EC 2.7.9.2
   ATP + H2O + Pyruvate -> AMP + 2 H+ + Phosphoenolpyruvate + Phosphate  (cytosol)
   Genes: ECO103_1846

5. Glucose-1-phosphatase, EC 3.1.3.10
   D-Glucose 1-phosphate + H2O -> D-Glucose + Phosphate  (periplasm)
   Genes: ECO103_1048

6. phosphoglycerate mutase, EC 5.4.2.1, 5.4.2.11, 5.4.2.12
   D-Glycerate 2-phosphate <-> 3-Phospho-D-glycerate  (cytosol)
   Genes: ECO103_4567 or ECO103_5256 or ECO103_0743

7. phosphoglycerate kinase, EC 2.7.2.3
   3-Phospho-D-glycerate + ATP <-> 3-Phospho-D-glyceroyl phosphate + ADP  (cytosol)
   Genes: ECO103_3501

8. glyceraldehyde-3-phosphate dehydrogenase, EC 1.2.1.12, 1.2.1.59
   Glyceraldehyde 3-phosphate + NAD+ + Phosphate <-> 3-Phospho-D-glyceroyl phosphate + H+ + NADH  (cytosol)
   Genes: ECO103_1965

9. fructose 6-phosphate aldolase, EC 4.1.2
   D-Fructose 6-phosphate <-> Dihydroxyacetone + Glyceraldehyde 3-phosphate  (cytosol)
   Genes: ECO103_0869 or ECO103_4703

10. fructose-bisphosphate aldolase, EC 4.1.2.13
   D-Fructose 1,6-bisphosphate <-> Dihydroxyacetone phosphate + Glyceraldehyde 3-phosphate  (cytosol)
   Genes: ECO103_2573 or ECO103_3500

11. triose-phosphate isomerase, EC 5.3.1.1
   Dihydroxyacetone phosphate <-> Glyceraldehyde 3-phosphate  (cytosol)
   Genes: ECO103_4609

12. fructose-bisphosphatase, EC 3.1.3.11
   D-Fructose 1,6-bisphosphate + H2O -> D-Fructose 6-phosphate + Phosphate  (cytosol)
   Genes: ECO103_4603 or ECO103_5028 or ECO103_3510

13. phosphofructokinase, EC 2.7.1.11
   ATP + D-Fructose 6-phosphate -> ADP + D-Fructose 1,6-bisphosphate + H+  (cytosol)
   Genes: ECO103_4612 or ECO103_1915

14. glucose-6-phosphate isomerase, EC 5.3.1.9
   D-Glucose 6-phosphate <-> D-Fructose 6-phosphate  (cytosol)
   Genes: ECO103_4773

15. glucose-6-phosphate phosphatase, EC 3.1.3.58, 3.1.3.9
   D-Glucose 6-phosphate + H2O -> D-Glucose + Phosphate  (cytosol)
   Genes: ECO103_0866

16. hexokinase (D-glucose:ATP), EC 2.7.1.1, 2.7.1.2
   ATP + D-Glucose -> ADP + D-Glucose 6-phosphate + H+  (cytosol)
   Genes: ECO103_2913

17. 1,4-alpha-glucan branching enzyme (glycogen -> bglycogen), EC 2.4.1.18
   Glycogen -> branching glycogen  (cytosol)
   Genes: ECO103_4153

18. glycogen phosphorylase, EC 2.4.1.1
   branching glycogen + Phosphate -> D-Glucose 1-phosphate  (cytosol)
   Genes: ECO103_4135

19. glucose-1-phosphate adenylyltransferase, EC 2.7.7.27
   ATP + D-Glucose 1-phosphate + H+ -> ADPglucose + Diphosphate  (cytosol)
   Genes: ECO103_4151

20. glycogen synthase (ADPGlc), EC 2.4.1.21
   ADPglucose -> ADP + Glycogen + H+  (cytosol)
   Genes: ECO103_4150

21. glycogen phosphorylase
   Glycogen + Phosphate -> D-Glucose 1-phosphate  (cytosol)
   Genes: ECO103_4135

22. glycogen debranching enzyme (bglycogen -> glycogen), EC 2.4.1.18
   branching glycogen -> Glycogen  (cytosol)
   Genes: ECO103_4152

Genes: ECO103_3322, ECO103_0869, ECO103_4703, ECO103_2573, ECO103_3500, ECO103_4603, ECO103_5028, ECO103_3510, ECO103_1048, ECO103_0866, ECO103_1965, ECO103_4153, ECO103_4135, ECO103_4150, ECO103_4152, ECO103_4151, ECO103_2913, ECO103_0114, ECO103_0115, ECO103_0116, ECO103_4612, ECO103_1915, ECO103_4773, ECO103_3501, ECO103_4567, ECO103_5256, ECO103_0743, ECO103_1846, ECO103_2044, ECO103_1819, ECO103_4609

Subsystem: Glycolysis / Gluconeogenesis